Gut microbiome atlas model msp_0586: Pyrimidine metabolism
Organism: [Clostridium] sp. CAG:343 (metagenomic species pangenome msp_0586)
37 reactions.
The model file names no subsystems; reactions are grouped by the subsystem or pathway that their identifiers have in BiGG, VMH, KEGG or MetaCyc, so a group may be only a fragment of its pathway.

1. UDPglucose pyrophosphohydrolase (rxn00212), EC 3.6.1.8, 3.6.1.9, 3.6.1.45
   H2O + UDP-glucose → Glucose-1-phosphate + UMP  (cytosol)

2. ATP:nucleoside-phosphate phosphotransferase (rxn00119), EC 2.7.4.4, 2.7.4.14, 2.7.4.22, 2.7.4.-
   ATP + UMP ⇌ ADP + UDP  (cytosol)

3. Uridine 5'-monophosphate phosphohydrolase (rxn00708), EC 3.1.3.5, 3.1.3.5
   H2O + UMP → Phosphate + H+ + Uridine  (cytosol)

4. ATP:uridine 5'-phosphotransferase (rxn00709), EC 2.7.1.48
   ATP + Uridine → ADP + UMP  (cytosol)

5. Orotidine-5'-phosphate carboxy-lyase (rxn00710), EC 4.1.1.23
   H+ + Orotidylic acid ⇌ CO2 + UMP  (cytosol)

6. Uridine:orthophosphate ribosyltransferase (rxn01366), EC 2.4.2.2, 2.4.2.3
   Phosphate + H+ + Uridine ⇌ Uracil + Ribose 1-phosphate  (cytosol)

7. 5,6-Dihydrouracil:NAD+ oxidoreductase (rxn00719), EC 1.3.1.1
   NADH + H+ + Uracil → NAD + Hydrouracil  (cytosol)

8. deoxyuridine:orthophosphate 2-deoxy-D-ribosyltransferase (rxn01799), EC 2.4.2.1, 2.4.2.4, 2.4.2.23, 2.4.2.2
   Phosphate + H+ + Deoxyuridine ⇌ Uracil + deoxyribose-1-phosphate  (cytosol)

9. Thymidine:orthophosphate deoxyribosyltransferase (rxn01146), EC 2.4.2.4
   Phosphate + H+ + Thymidine ⇌ Thymine + deoxyribose-1-phosphate  (cytosol)

10. 5,6-Dihydrothymine:NAD+ oxidoreductase (rxn01027), EC 1.3.1.1
   NADH + H+ + Thymine → NAD + Dihydrothymine  (cytosol)

11. Cytidine:orthophosphate alpha-D-ribosyltransferase (rxn01648), EC 2.4.2.2
   Phosphate + H+ + Cytidine ⇌ Cytosine + Ribose 1-phosphate  (cytosol)

12. Cytidine-5'-monophosphate phosphoribo(deoxyribo)hydrolase (rxn00362), EC 3.2.2.10
   H2O + CMP ⇌ ribose-5-phosphate + Cytosine  (cytosol)

13. Cytosine aminohydrolase (rxn00717), EC 3.5.4.1
   H2O + H+ + Cytosine → NH3 + Uracil  (cytosol)

14. Cytidine ribohydrolase (rxn01541), EC 3.2.2.8
   H2O + Cytidine ⇌ D-Ribose + Cytosine  (cytosol)

15. Cytidine-5'-monophosphate phosphohydrolase (rxn00363), EC 3.1.3.5, 3.1.3.5
   H2O + CMP → Phosphate + H+ + Cytidine  (cytosol)

16. ATP:CMP phosphotransferase (rxn00364), EC 2.7.4.14
   ATP + CMP ⇌ ADP + CDP  (cytosol)

17. N-Carbamoyl-beta-alanine amidohydrolase (rxn00654), EC 3.5.1.6
   H2O + 2 H+ + 3-Ureidopropanoate → CO2 + NH3 + beta-Alanine  (cytosol)

18. P1,P4-Bis(5'-nucleosyl)-tetraphosphate nucleotidohydrolase (rxn00714), EC 3.6.1.17
   H2O + UppppU → UTP + UMP  (cytosol)

19. UTP:ammonia ligase(ADP-forming) (rxn00410), EC 6.3.4.2
   ATP + NH3 + UTP ⇌ ADP + Phosphate + CTP + 2 H+  (cytosol)

20. CTP pyrophosphohydrolase (rxn00367), EC 3.6.1.8
   H2O + CTP → PPi + CMP  (cytosol)

21. CTP aminohydrolase (rxn00407), EC 3.5.4.13
   H2O + CTP + H+ → NH3 + UTP  (cytosol)

22. UTP:ammonia ligase(ADP-forming) (rxn00412), EC 6.3.4.2
   H2O + ATP + L-Glutamine + UTP → ADP + Phosphate + L-Glutamate + CTP + 2 H+  (cytosol)

23. Uridine triphosphate pyrophosphohydrolase (rxn00463), EC 3.6.1.8, 3.6.1.19
   H2O + UTP → PPi + UMP  (cytosol)

24. Ribonucleotide reductase: UTP (rxn05236), EC 1.17.4.2
   UTP + trdrd → H2O + dUTP + trdox  (cytosol)

25. dUTP nucleotidohydrolase (rxn01519), EC 3.6.1.19, 3.6.1.23
   H2O + dUTP → PPi + dUMP  (cytosol)

26. ATP:dTMP phosphotransferase (rxn01517), EC 2.7.4.4, 2.7.4.9
   ATP + dUMP ⇌ ADP + dUDP  (cytosol)

27. 5'-nucleotidase (dUMP) (rxn01521), EC 3.1.3.5, 3.1.3.5
   H2O + dUMP → Phosphate + H+ + Deoxyuridine  (cytosol)

28. ATP:deoxyuridine 5'-phosphotransferase (rxn01518), EC 2.7.1.21
   ATP + Deoxyuridine → ADP + dUMP  (cytosol)

29. 5-Methylcytosine aminohydrolase (rxn01025), EC 3.5.4.1
   H2O + H+ + 5-Methylcytosine → NH3 + Thymine  (cytosol)

30. ATP:dTMP phosphotransferase (rxn01513), EC 2.7.4.12, 2.7.4.9
   ATP + dTMP ⇌ ADP + dTDP  (cytosol)

31. 2',3'-Cyclic UMP 3'-nucleotidohydrolase (rxn02522), EC 3.1.4.16
   H2O + 2',3'-Cyclic UMP → 3'-UMP  (cytosol)

32. Uridine 3'-monophosphate phosphohydrolase (rxn01367), EC 3.1.3.6
   H2O + 3'-UMP → Phosphate + H+ + Uridine  (cytosol)

33. 2',3'-Cyclic CMP 3'-nucleotidohydrolase (rxn02762), EC 3.1.4.16
   H2O + 2',3'-Cyclic CMP → 3'-CMP  (cytosol)

34. Cytidine 3'-phosphate phosphohydrolase (rxn01704), EC 3.1.3.6
   H2O + 3'-CMP → Phosphate + H+ + Cytidine  (cytosol)

35. 3-Ureidoisobutyrate amidohydrolase (rxn03188), EC 3.5.1.6
   H2O + 2 H+ + 3-Ureidoisobutyrate → CO2 + NH3 + 3-Aminoisobutanoate  (cytosol)

36. TRDR (rxn05289), EC 1.6.4.5, 1.8.1.9
   NADP + trdrd → NADPH + H+ + trdox  (cytosol)

37. 2'-Deoxyuridine 5'-diphosphate:oxidized-thioredoxin (rxn06075), EC 1.17.4.1
   UDP + trdrd → H2O + dUDP + trdox  (cytosol)